One subsystem of Ochrobactrum_A_rhizosphaerae_MAG_02_testmultiplegenomes (TheMEMOLab/SalmonMicrobialGenomeAtlas_SMGA), a genome-scale metabolic model of an organism or community that the file does not name: 13 reactions and 18 genes.

- Butanoyl-CoA + FAD <-> crotonoyl-CoA(4-) + FADH2 in the cytosol. acyl-CoA dehydrogenase (butanoyl-CoA) (EC 1.3.3.6, 1.3.8.1, 1.3.8.7), encoded by Ochrobactrum_A_rhizosphaerae_MAG_02__testmultiplegenomes.RAST.CDS.3844 or Ochrobactrum_A_rhizosphaerae_MAG_02__testmultiplegenomes.RAST.CDS.2143.
- (R)-Acetoin + CoA + NAD+ <-> Acetaldehyde + Acetyl-CoA + H+ + NADH in the cytosol. acetoin dehydrogenase complex, encoded by (Ochrobactrum_A_rhizosphaerae_MAG_02__testmultiplegenomes.RAST.CDS.1116 or Ochrobactrum_A_rhizosphaerae_MAG_02__testmultiplegenomes.RAST.CDS.2012) or (Ochrobactrum_A_rhizosphaerae_MAG_02__testmultiplegenomes.RAST.CDS.2013 or Ochrobactrum_A_rhizosphaerae_MAG_02__testmultiplegenomes.RAST.CDS.1117).
- Acetoacetyl-CoA + Acetate <-> Acetoacetate + Acetyl-CoA in the cytosol. Acetyl-CoA:acetoacetyl-CoA transferase, reversible, encoded by Ochrobactrum_A_rhizosphaerae_MAG_02__testmultiplegenomes.RAST.CDS.2894 or Ochrobactrum_A_rhizosphaerae_MAG_02__testmultiplegenomes.RAST.CDS.2894.
- Acetoacetate + Butanoyl-CoA <-> Acetoacetyl-CoA + Butyrate in the cytosol. butyrate---acetoacetate CoA-transferase, encoded by Ochrobactrum_A_rhizosphaerae_MAG_02__testmultiplegenomes.RAST.CDS.2894 or Ochrobactrum_A_rhizosphaerae_MAG_02__testmultiplegenomes.RAST.CDS.2894.
- Acetoacetyl-CoA + H+ + NADPH -> (S)-3-hydroxybutanoyl-CoA(4-) + NADP+ in the cytosol. acetoacetyl-CoA reductase reversible, encoded by Ochrobactrum_A_rhizosphaerae_MAG_02__testmultiplegenomes.RAST.CDS.2275 or Ochrobactrum_A_rhizosphaerae_MAG_02__testmultiplegenomes.RAST.CDS.2141.
- (S)-3-hydroxybutanoyl-CoA(4-) <-> (R)-3-hydroxybutanoyl-CoA(4-) in the cytosol. (S)-3-Hydroxybutanoyl-coa[c] 3-epimerase, encoded by Ochrobactrum_A_rhizosphaerae_MAG_02__testmultiplegenomes.RAST.CDS.3572 or Ochrobactrum_A_rhizosphaerae_MAG_02__testmultiplegenomes.RAST.CDS.2508.
- Acetate + Butanoyl-CoA <-> Acetyl-CoA + Butyrate in the cytosol. Acetyl-CoA:butyrate-CoA transferase, reversible, encoded by Ochrobactrum_A_rhizosphaerae_MAG_02__testmultiplegenomes.RAST.CDS.2894 or Ochrobactrum_A_rhizosphaerae_MAG_02__testmultiplegenomes.RAST.CDS.2894.
- (R)-3-hydroxybutyrate + NAD+ <-> Acetoacetate + H+ + NADH in the cytosol. (R)-3-Hydroxybutanoate:NAD+ oxidoreductase (EC 1.1.1.30), encoded by Ochrobactrum_A_rhizosphaerae_MAG_02__testmultiplegenomes.RAST.CDS.788.
- FAD + glutaryl-CoA(5-) + H+ -> crotonoyl-CoA(4-) + CO2 + FADH2 in the cytosol. glutaryl-CoA dehydrogenase, encoded by (Ochrobactrum_A_rhizosphaerae_MAG_02__testmultiplegenomes.RAST.CDS.3844 or Ochrobactrum_A_rhizosphaerae_MAG_02__testmultiplegenomes.RAST.CDS.2143) or Ochrobactrum_A_rhizosphaerae_MAG_02__testmultiplegenomes.RAST.CDS.1953.
- Hydroxymethylglutaryl-CoA -> Acetoacetate + Acetyl-CoA in the cytosol. Hydroxymethylglutaryl-CoA lyase (EC 4.1.3.4), encoded by Ochrobactrum_A_rhizosphaerae_MAG_02__testmultiplegenomes.RAST.CDS.1728.
- D-Malate + NAD+ -> CO2 + NADH + Pyruvate in the cytosol. malate decarboxylating oxidoreductase (decarboxylating) (EC 1.1.1.83), encoded by Ochrobactrum_A_rhizosphaerae_MAG_02__testmultiplegenomes.RAST.CDS.487.
- (S,S)-2,3-Butanediol + NAD+ <-> (S)-Acetoin + H+ + NADH in the cytosol. (S,S)-Butane-2,3-diol:NAD+ oxidoreductase, encoded by Ochrobactrum_A_rhizosphaerae_MAG_02__testmultiplegenomes.RAST.CDS.1167.
- H2O + NADP+ + Succinic semialdehyde <-> 2 H+ + NADPH + Succinate in the cytosol. succinate-semialdehyde dehydrogenase (NADP), reversible, encoded by Ochrobactrum_A_rhizosphaerae_MAG_02__testmultiplegenomes.RAST.CDS.1267 or Ochrobactrum_A_rhizosphaerae_MAG_02__testmultiplegenomes.RAST.CDS.496.

Subsystem: Butanoate metabolism